iJN1463 (areias03/tmCOM): Folate Metabolism
Organism: an organism or community that the file does not name
11 reactions.
The model file names no subsystems; reactions are grouped by the subsystem or pathway that their identifiers have in BiGG, VMH, KEGG or MetaCyc, so a group may be only a fragment of its pathway.

1. Glycolaldehyde dehydrogenase (GCALDD), EC 1.2.1.21
   Glycolaldehyde + H2O + Nicotinamide adenine dinucleotide -> Glycolate C2H3O3 + 2 H+ + Nicotinamide adenine dinucleotide - reduced  (cytosol)

2. 2-amino-4-hydroxy-6-hydroxymethyldihydropteridine diphosphokinase (HPPK)
   2 Amino 4 hydroxy 6 hydroxymethyl 7 8 dihydropteridine C7H9N5O2 + ATP C10H12N5O13P3 -> 2 Amino 4 hydroxy 6 hydroxymethyl 7 8 dihydropteridine diphosphate C7H8N5O8P2 + AMP C10H12N5O7P + H+  (cytosol)

3. Dihydropteroate synthase (FOLD3), EC 2.5.1.15
   2 Amino 4 hydroxy 6 hydroxymethyl 7 8 dihydropteridine diphosphate C7H8N5O8P2 + 4-Aminobenzoate -> Dihydropteroate + Diphosphate  (cytosol)

4. 5 formethyltetrahydrofolate cyclo ligase (FTHFCL), EC 6.3.3.2
   5-Formyltetrahydrofolate + ATP C10H12N5O13P3 -> ADP C10H12N5O10P2 + 5,10-Methenyltetrahydrofolate + Phosphate  (cytosol)

5. Methenyltetrahydrofolate cyclohydrolase (MTHFC), EC 1.5.1.15, 3.5.4.9
   H2O + 5,10-Methenyltetrahydrofolate <-> 10-Formyltetrahydrofolate + H+  (cytosol)

6. Formyltetrahydrofolate deformylase (FTHFD), EC 3.5.1.10
   10-Formyltetrahydrofolate + H2O -> Formate + H+ + 5,6,7,8-Tetrahydrofolate  (cytosol)

7. Glycine Cleavage System (GLYCL), EC 1.4.4.2, 1.8.1.4, 2.1.2.10
   Glycine + Nicotinamide adenine dinucleotide + 5,6,7,8-Tetrahydrofolate -> CO2 + 5,10-Methylenetetrahydrofolate + Nicotinamide adenine dinucleotide - reduced + Ammonium  (cytosol)

8. Methylenetetrahydrofolate dehydrogenase (NADP) (MTHFD), EC 1.5.1.5
   5,10-Methylenetetrahydrofolate + Nicotinamide adenine dinucleotide phosphate <-> 5,10-Methenyltetrahydrofolate + Nicotinamide adenine dinucleotide phosphate - reduced  (cytosol)

9. Tetrahydrofolate aminomethyltransferase (THFAT), EC 2.1.2.10
   H2O + 5,10-Methenyltetrahydrofolate -> 5-Formyltetrahydrofolate + H+  (cytosol)

10. Aminomethyltransferase (FOMETRi), EC 2.1.2.10
   5-Formyltetrahydrofolate + H+ -> H2O + 5,10-Methenyltetrahydrofolate  (cytosol)

11. 5,10-methylenetetrahydrofolate reductase (NADH) (MTHFR2), EC 1.5.1.20
   2 H+ + 5,10-Methylenetetrahydrofolate + Nicotinamide adenine dinucleotide - reduced -> 5-Methyltetrahydrofolate + Nicotinamide adenine dinucleotide  (cytosol)